One subsystem of B_wexlerae (DriesClose/Validation-PaRMMoSaHN), a genome-scale metabolic model of an organism or community that the file does not name: 5 reactions and 1 gene.

reaction | equation | compartment | EC | gene rule | PMID
GTP 7,8-8,9-dihydrolase | H2O + GTP → 2 H+ + Formate + 7,8-Dihydroneopterin 3'-triphosphate | cytosol | 3.5.4.16 | KMAKEL_00890 | -
formamidopyrimidine nucleoside triphosphate amidohydrolase | H2O + Formamidopyrimidine nucleoside triphosphate ⇌ H+ + Formate + 2,5-Diaminopyrimidine nucleoside triphosphate | cytosol | 3.5.4.16 | KMAKEL_00890 | -
2,5-Diaminopyrimidine nucleoside triphosphate mutase | 2,5-Diaminopyrimidine nucleoside triphosphate ⇌ 2,5-Diamino-6-(5'-triphosphoryl-3',4'-trihydroxy-2'-oxopentyl)- amino-4-oxopyrimidine | cytosol | 3.5.4.16 | KMAKEL_00890 | -
2-Amino-4-hydroxy-6-(erythro-1,2,3-trihydroxypropyl) dihydropteridine triphosphate hydrolase | 2,5-Diamino-6-(5'-triphosphoryl-3',4'-trihydroxy-2'-oxopentyl)- amino-4-oxopyrimidine → H2O + 7,8-Dihydroneopterin 3'-triphosphate | cytosol | 3.5.4.16 | KMAKEL_00890 | -
GTP 8,9-hydrolase | H2O + GTP → H+ + Formamidopyrimidine nucleoside triphosphate | cytosol | 3.5.4.16 | KMAKEL_00890 | -

Subsystem: erythro-tetrahydrobiopterin biosynthesis I